Cardiolipin Biosynthesis CL(10:0/i-15:0/22:0/23:0) (SMP0181495, PW183187)

Organism: Homo sapiens
Category: Metabolic

Description:
Cardiolipin (CL) is an important component of the inner mitochondrial membrane where it constitutes about 20% of the total lipid composition. It is essential for the optimal function of numerous enzymes that are involved in mitochondrial energy metabolism (Wikipedia). Cardiolipin biosynthesis occurs mainly in the mitochondria, but there also exists an alternative synthesis route for CDP-diacylglycerol that takes place in the endoplasmic reticulum. This second route may supplement this pathway. All membrane-localized enzymes are coloured dark green in the image. First, dihydroxyacetone phosphate (or glycerone phosphate) from glycolysis is used by the cytosolic enzyme glycerol-3-phosphate dehydrogenase [NAD(+)] to synthesize sn-glycerol 3-phosphate. Second, the mitochondrial outer membrane enzyme glycerol-3-phosphate acyltransferase esterifies an acyl-group to the sn-1 position of sn-glycerol 3-phosphate to form 1-acyl-sn-glycerol 3-phosphate (lysophosphatidic acid or LPA). Third, the enzyme 1-acyl-sn-glycerol-3-phosphate acyltransferase converts LPA into phosphatidic acid (PA or 1,2-diacyl-sn-glycerol 3-phosphate) by esterifying an acyl-group to the sn-2 position of the glycerol backbone. PA is then transferred to the inner mitochondrial membrane to continue cardiolipin synthesis. Fourth, magnesium-dependent phosphatidate cytidylyltransferase catalyzes the conversion of PA into CDP-diacylglycerol. Fifth, CDP-diacylglycerol--glycerol-3-phosphate 3-phosphatidyltransferase synthesizes phosphatidylglycerophosphate (PGP). Sixth, phosphatidylglycerophosphatase and protein-tyrosine phosphatase dephosphorylates PGP to form phosphatidylglycerol (PG). Last, cardiolipin synthase catalyzes the synthesis of cardiolipin by transferring a phosphatidyl group from a second CDP-diacylglycerol to PG. It requires a divalent metal cation cofactor.

References:
PMID 16678169, PMID 21173190, PMID 22409430, PMID 16460752, PMID 24549054, PMID 7772607, PMID 14702039, PMID 17974005